Model Exported from COBRA Toolbox (emilpaulitz/PCM): Water-water cycle (part 4 of 35)
Organism: an organism or community that the file does not name
859 reactions and 61 genes.

reaction | equation | compartment | EC | gene rule | PMID
photosystem II | 2 H2O, water [chloroplast] + 4 H+, proton [chloroplast] + 4 Photon [chloroplast] + 2 Plastoquinone-9 [chloroplast] + 0.00585607 prot_G00178 [chloroplast] + 0.00847227 prot_G00239 [chloroplast] + 0.0043989 prot_G00309 [chloroplast] + 0.00851752 prot_G00338 [chloroplast] + 0.00354605 prot_G00453 [chloroplast] + 0.00411388 prot_G00557 [chloroplast] + 0.00334461 prot_G00950 [chloroplast] + 0.00721216 prot_G01160 [chloroplast] + 0.0106338 prot_G01351 [chloroplast] + 0.0230915 prot_G01582 [chloroplast] + 0.0118793 prot_G01653 [chloroplast] + 0.0170967 prot_G01663 [chloroplast] + 0.0033811 prot_G01680 [chloroplast] + 0.0144323 prot_P56761 [chloroplast] + 0.00342562 prot_P56779 [chloroplast] + 0.00150243 prot_P56781 [chloroplast] + 0.0025454 prot_P56782 [chloroplast] + 0.00239724 prot_P56790 [chloroplast] + 0.00163125 prot_P60129 [chloroplast] + 0.00139477 prot_P61839 [chloroplast] + 0.00161446 prot_P62095 [chloroplast] + 0.00152104 prot_P62100 [chloroplast] + 0.00138054 prot_P62109 [chloroplast] + 0.00172321 prot_P62113 [chloroplast] → O2, oxygen [chloroplast] + 4 H+, proton [thylakoidLumen] + 2 Plastoquinol-9 [chloroplast] | several | 1.10.3.9 | ATZin9_CG10040 and ATZin9_CG10440 and ATZin9_CG10550 and ATZin9_CG10860 and AtCg00070 and AtCg00080 and AtCg00220 and AtCg00270 and AtCg00300 and AtCg00550 and AtCg00560 and AtCg00570 and AtCg00580 and AtCg00690 and AtCg00700 and ATZin9_1G15510 and ATZin9_1G42340 and ATZin9_1G59980 and ATZin9_1G70640 and ATZin9_2G15290 and ATZin9_2G30920 and ATZin9_3G30300 and ATZin9_4G28790 and ATZin9_5G64690 | -
photosystem II | 2 H2O, water [chloroplast] + 4 H+, proton [chloroplast] + 4 Photon [chloroplast] + 2 Plastoquinone-9 [chloroplast] + 0.00585607 prot_G00178 [chloroplast] + 0.00847227 prot_G00239 [chloroplast] + 0.0043989 prot_G00309 [chloroplast] + 0.00851752 prot_G00338 [chloroplast] + 0.00354605 prot_G00453 [chloroplast] + 0.00411388 prot_G00557 [chloroplast] + 0.00334461 prot_G00950 [chloroplast] + 0.00721216 prot_G01160 [chloroplast] + 0.0106338 prot_G01351 [chloroplast] + 0.0170967 prot_G01575 [chloroplast] + 0.0230915 prot_G01582 [chloroplast] + 0.0033811 prot_G01628 [chloroplast] + 0.0118793 prot_G01653 [chloroplast] + 0.0144323 prot_P56761 [chloroplast] + 0.00342562 prot_P56779 [chloroplast] + 0.00150243 prot_P56781 [chloroplast] + 0.0025454 prot_P56782 [chloroplast] + 0.00239724 prot_P56790 [chloroplast] + 0.00163125 prot_P60129 [chloroplast] + 0.00139477 prot_P61839 [chloroplast] + 0.00161446 prot_P62095 [chloroplast] + 0.00152104 prot_P62100 [chloroplast] + 0.00138054 prot_P62109 [chloroplast] + 0.00172321 prot_P62113 [chloroplast] → O2, oxygen [chloroplast] + 4 H+, proton [thylakoidLumen] + 2 Plastoquinol-9 [chloroplast] | several | 1.10.3.9 | ATZin9_CG10040 and ATZin9_CG10440 and ATZin9_CG10540 and ATZin9_CG10870 and AtCg00070 and AtCg00080 and AtCg00220 and AtCg00270 and AtCg00300 and AtCg00550 and AtCg00560 and AtCg00570 and AtCg00580 and AtCg00690 and AtCg00700 and ATZin9_1G15510 and ATZin9_1G42340 and ATZin9_1G59980 and ATZin9_1G70640 and ATZin9_2G15290 and ATZin9_2G30920 and ATZin9_3G30300 and ATZin9_4G28790 and ATZin9_5G64690 | -
photosystem II | 2 H2O, water [chloroplast] + 4 H+, proton [chloroplast] + 4 Photon [chloroplast] + 2 Plastoquinone-9 [chloroplast] + 0.00585607 prot_G00178 [chloroplast] + 0.00847227 prot_G00239 [chloroplast] + 0.0043989 prot_G00309 [chloroplast] + 0.00851752 prot_G00338 [chloroplast] + 0.00354605 prot_G00453 [chloroplast] + 0.00411388 prot_G00557 [chloroplast] + 0.00334461 prot_G00950 [chloroplast] + 0.00721216 prot_G01160 [chloroplast] + 0.0106338 prot_G01351 [chloroplast] + 0.0230915 prot_G01582 [chloroplast] + 0.0118793 prot_G01598 [chloroplast] + 0.0170967 prot_G01652 [chloroplast] + 0.0033811 prot_G01668 [chloroplast] + 0.0144323 prot_P56761 [chloroplast] + 0.00342562 prot_P56779 [chloroplast] + 0.00150243 prot_P56781 [chloroplast] + 0.0025454 prot_P56782 [chloroplast] + 0.00239724 prot_P56790 [chloroplast] + 0.00163125 prot_P60129 [chloroplast] + 0.00139477 prot_P61839 [chloroplast] + 0.00161446 prot_P62095 [chloroplast] + 0.00152104 prot_P62100 [chloroplast] + 0.00138054 prot_P62109 [chloroplast] + 0.00172321 prot_P62113 [chloroplast] → O2, oxygen [chloroplast] + 4 H+, proton [thylakoidLumen] + 2 Plastoquinol-9 [chloroplast] | several | 1.10.3.9 | ATZin9_CG10140 and ATZin9_CG10330 and ATZin9_CG10440 and ATZin9_CG10930 and AtCg00070 and AtCg00080 and AtCg00220 and AtCg00270 and AtCg00300 and AtCg00550 and AtCg00560 and AtCg00570 and AtCg00580 and AtCg00690 and AtCg00700 and ATZin9_1G15510 and ATZin9_1G42340 and ATZin9_1G59980 and ATZin9_1G70640 and ATZin9_2G15290 and ATZin9_2G30920 and ATZin9_3G30300 and ATZin9_4G28790 and ATZin9_5G64690 | -
photosystem II | 2 H2O, water [chloroplast] + 4 H+, proton [chloroplast] + 4 Photon [chloroplast] + 2 Plastoquinone-9 [chloroplast] + 0.00585607 prot_G00178 [chloroplast] + 0.00847227 prot_G00239 [chloroplast] + 0.0043989 prot_G00309 [chloroplast] + 0.00851752 prot_G00338 [chloroplast] + 0.00354605 prot_G00453 [chloroplast] + 0.00411388 prot_G00557 [chloroplast] + 0.00334461 prot_G00950 [chloroplast] + 0.00721216 prot_G01160 [chloroplast] + 0.0106338 prot_G01351 [chloroplast] + 0.0230915 prot_G01582 [chloroplast] + 0.0118793 prot_G01598 [chloroplast] + 0.0033811 prot_G01681 [chloroplast] + 0.0170967 prot_G01689 [chloroplast] + 0.0144323 prot_P56761 [chloroplast] + 0.00342562 prot_P56779 [chloroplast] + 0.00150243 prot_P56781 [chloroplast] + 0.0025454 prot_P56782 [chloroplast] + 0.00239724 prot_P56790 [chloroplast] + 0.00163125 prot_P60129 [chloroplast] + 0.00139477 prot_P61839 [chloroplast] + 0.00161446 prot_P62095 [chloroplast] + 0.00152104 prot_P62100 [chloroplast] + 0.00138054 prot_P62109 [chloroplast] + 0.00172321 prot_P62113 [chloroplast] → O2, oxygen [chloroplast] + 4 H+, proton [thylakoidLumen] + 2 Plastoquinol-9 [chloroplast] | several | 1.10.3.9 | ATZin9_CG10140 and ATZin9_CG10320 and ATZin9_CG10440 and ATZin9_CG10940 and AtCg00070 and AtCg00080 and AtCg00220 and AtCg00270 and AtCg00300 and AtCg00550 and AtCg00560 and AtCg00570 and AtCg00580 and AtCg00690 and AtCg00700 and ATZin9_1G15510 and ATZin9_1G42340 and ATZin9_1G59980 and ATZin9_1G70640 and ATZin9_2G15290 and ATZin9_2G30920 and ATZin9_3G30300 and ATZin9_4G28790 and ATZin9_5G64690 | -
photosystem II | 2 H2O, water [chloroplast] + 4 H+, proton [chloroplast] + 4 Photon [chloroplast] + 2 Plastoquinone-9 [chloroplast] + 0.00585607 prot_G00178 [chloroplast] + 0.00847227 prot_G00239 [chloroplast] + 0.0043989 prot_G00309 [chloroplast] + 0.00851752 prot_G00338 [chloroplast] + 0.00354605 prot_G00453 [chloroplast] + 0.00411388 prot_G00557 [chloroplast] + 0.00334461 prot_G00950 [chloroplast] + 0.00721216 prot_G01160 [chloroplast] + 0.0106338 prot_G01351 [chloroplast] + 0.0033811 prot_G01624 [chloroplast] + 0.0118793 prot_G01653 [chloroplast] + 0.0170967 prot_G01684 [chloroplast] + 0.0254697 prot_G01688 [chloroplast] + 0.0144323 prot_P56761 [chloroplast] + 0.00342562 prot_P56779 [chloroplast] + 0.00150243 prot_P56781 [chloroplast] + 0.0025454 prot_P56782 [chloroplast] + 0.00239724 prot_P56790 [chloroplast] + 0.00163125 prot_P60129 [chloroplast] + 0.00139477 prot_P61839 [chloroplast] + 0.00161446 prot_P62095 [chloroplast] + 0.00152104 prot_P62100 [chloroplast] + 0.00138054 prot_P62109 [chloroplast] + 0.00172321 prot_P62113 [chloroplast] → O2, oxygen [chloroplast] + 4 H+, proton [thylakoidLumen] + 2 Plastoquinol-9 [chloroplast] | several | 1.10.3.9 | ATZin9_CG10040 and ATZin9_CG10200 and ATZin9_CG10790 and ATZin9_CG10800 and AtCg00070 and AtCg00080 and AtCg00220 and AtCg00270 and AtCg00300 and AtCg00550 and AtCg00560 and AtCg00570 and AtCg00580 and AtCg00690 and AtCg00700 and ATZin9_1G15510 and ATZin9_1G42340 and ATZin9_1G59980 and ATZin9_1G70640 and ATZin9_2G15290 and ATZin9_2G30920 and ATZin9_3G30300 and ATZin9_4G28790 and ATZin9_5G64690 | -
photosystem II | 2 H2O, water [chloroplast] + 4 H+, proton [chloroplast] + 4 Photon [chloroplast] + 2 Plastoquinone-9 [chloroplast] + 0.00585607 prot_G00178 [chloroplast] + 0.00847227 prot_G00239 [chloroplast] + 0.0043989 prot_G00309 [chloroplast] + 0.00851752 prot_G00338 [chloroplast] + 0.00354605 prot_G00453 [chloroplast] + 0.00411388 prot_G00557 [chloroplast] + 0.00334461 prot_G00950 [chloroplast] + 0.00721216 prot_G01160 [chloroplast] + 0.0106338 prot_G01351 [chloroplast] + 0.0118793 prot_G01598 [chloroplast] + 0.0170967 prot_G01652 [chloroplast] + 0.0033811 prot_G01680 [chloroplast] + 0.0254697 prot_G01688 [chloroplast] + 0.0144323 prot_P56761 [chloroplast] + 0.00342562 prot_P56779 [chloroplast] + 0.00150243 prot_P56781 [chloroplast] + 0.0025454 prot_P56782 [chloroplast] + 0.00239724 prot_P56790 [chloroplast] + 0.00163125 prot_P60129 [chloroplast] + 0.00139477 prot_P61839 [chloroplast] + 0.00161446 prot_P62095 [chloroplast] + 0.00152104 prot_P62100 [chloroplast] + 0.00138054 prot_P62109 [chloroplast] + 0.00172321 prot_P62113 [chloroplast] → O2, oxygen [chloroplast] + 4 H+, proton [thylakoidLumen] + 2 Plastoquinol-9 [chloroplast] | several | 1.10.3.9 | ATZin9_CG10140 and ATZin9_CG10200 and ATZin9_CG10550 and ATZin9_CG10930 and AtCg00070 and AtCg00080 and AtCg00220 and AtCg00270 and AtCg00300 and AtCg00550 and AtCg00560 and AtCg00570 and AtCg00580 and AtCg00690 and AtCg00700 and ATZin9_1G15510 and ATZin9_1G42340 and ATZin9_1G59980 and ATZin9_1G70640 and ATZin9_2G15290 and ATZin9_2G30920 and ATZin9_3G30300 and ATZin9_4G28790 and ATZin9_5G64690 | -
photosystem II | 2 H2O, water [chloroplast] + 4 H+, proton [chloroplast] + 4 Photon [chloroplast] + 2 Plastoquinone-9 [chloroplast] + 0.00585607 prot_G00178 [chloroplast] + 0.00847227 prot_G00239 [chloroplast] + 0.0043989 prot_G00309 [chloroplast] + 0.00851752 prot_G00338 [chloroplast] + 0.00354605 prot_G00453 [chloroplast] + 0.00411388 prot_G00557 [chloroplast] + 0.00334461 prot_G00950 [chloroplast] + 0.00721216 prot_G01160 [chloroplast] + 0.0106338 prot_G01351 [chloroplast] + 0.0170967 prot_G01575 [chloroplast] + 0.0118793 prot_G01598 [chloroplast] + 0.0033811 prot_G01681 [chloroplast] + 0.0254697 prot_G01688 [chloroplast] + 0.0144323 prot_P56761 [chloroplast] + 0.00342562 prot_P56779 [chloroplast] + 0.00150243 prot_P56781 [chloroplast] + 0.0025454 prot_P56782 [chloroplast] + 0.00239724 prot_P56790 [chloroplast] + 0.00163125 prot_P60129 [chloroplast] + 0.00139477 prot_P61839 [chloroplast] + 0.00161446 prot_P62095 [chloroplast] + 0.00152104 prot_P62100 [chloroplast] + 0.00138054 prot_P62109 [chloroplast] + 0.00172321 prot_P62113 [chloroplast] → O2, oxygen [chloroplast] + 4 H+, proton [thylakoidLumen] + 2 Plastoquinol-9 [chloroplast] | several | 1.10.3.9 | ATZin9_CG10140 and ATZin9_CG10200 and ATZin9_CG10540 and ATZin9_CG10940 and AtCg00070 and AtCg00080 and AtCg00220 and AtCg00270 and AtCg00300 and AtCg00550 and AtCg00560 and AtCg00570 and AtCg00580 and AtCg00690 and AtCg00700 and ATZin9_1G15510 and ATZin9_1G42340 and ATZin9_1G59980 and ATZin9_1G70640 and ATZin9_2G15290 and ATZin9_2G30920 and ATZin9_3G30300 and ATZin9_4G28790 and ATZin9_5G64690 | -
photosystem II | 2 H2O, water [chloroplast] + 4 H+, proton [chloroplast] + 4 Photon [chloroplast] + 2 Plastoquinone-9 [chloroplast] + 0.00585607 prot_G00178 [chloroplast] + 0.00847227 prot_G00239 [chloroplast] + 0.0043989 prot_G00309 [chloroplast] + 0.00851752 prot_G00338 [chloroplast] + 0.00354605 prot_G00453 [chloroplast] + 0.00411388 prot_G00557 [chloroplast] + 0.00334461 prot_G00950 [chloroplast] + 0.00721216 prot_G01160 [chloroplast] + 0.0106338 prot_G01351 [chloroplast] + 0.0230915 prot_G01582 [chloroplast] + 0.0033811 prot_G01624 [chloroplast] + 0.0118793 prot_G01629 [chloroplast] + 0.0170967 prot_G01663 [chloroplast] + 0.0144323 prot_P56761 [chloroplast] + 0.00342562 prot_P56779 [chloroplast] + 0.00150243 prot_P56781 [chloroplast] + 0.0025454 prot_P56782 [chloroplast] + 0.00239724 prot_P56790 [chloroplast] + 0.00163125 prot_P60129 [chloroplast] + 0.00139477 prot_P61839 [chloroplast] + 0.00161446 prot_P62095 [chloroplast] + 0.00152104 prot_P62100 [chloroplast] + 0.00138054 prot_P62109 [chloroplast] + 0.00172321 prot_P62113 [chloroplast] → O2, oxygen [chloroplast] + 4 H+, proton [thylakoidLumen] + 2 Plastoquinol-9 [chloroplast] | several | 1.10.3.9 | ATZin9_CG10440 and ATZin9_CG10800 and ATZin9_CG10860 and ATZin9_CG11140 and AtCg00070 and AtCg00080 and AtCg00220 and AtCg00270 and AtCg00300 and AtCg00550 and AtCg00560 and AtCg00570 and AtCg00580 and AtCg00690 and AtCg00700 and ATZin9_1G15510 and ATZin9_1G42340 and ATZin9_1G59980 and ATZin9_1G70640 and ATZin9_2G15290 and ATZin9_2G30920 and ATZin9_3G30300 and ATZin9_4G28790 and ATZin9_5G64690 | -
photosystem II | 2 H2O, water [chloroplast] + 4 H+, proton [chloroplast] + 4 Photon [chloroplast] + 2 Plastoquinone-9 [chloroplast] + 0.00585607 prot_G00178 [chloroplast] + 0.00847227 prot_G00239 [chloroplast] + 0.0043989 prot_G00309 [chloroplast] + 0.00851752 prot_G00338 [chloroplast] + 0.00354605 prot_G00453 [chloroplast] + 0.00411388 prot_G00557 [chloroplast] + 0.00334461 prot_G00950 [chloroplast] + 0.00721216 prot_G01160 [chloroplast] + 0.0106338 prot_G01351 [chloroplast] + 0.0230915 prot_G01582 [chloroplast] + 0.0118793 prot_G01653 [chloroplast] + 0.0033811 prot_G01680 [chloroplast] + 0.0170967 prot_G01684 [chloroplast] + 0.0144323 prot_P56761 [chloroplast] + 0.00342562 prot_P56779 [chloroplast] + 0.00150243 prot_P56781 [chloroplast] + 0.0025454 prot_P56782 [chloroplast] + 0.00239724 prot_P56790 [chloroplast] + 0.00163125 prot_P60129 [chloroplast] + 0.00139477 prot_P61839 [chloroplast] + 0.00161446 prot_P62095 [chloroplast] + 0.00152104 prot_P62100 [chloroplast] + 0.00138054 prot_P62109 [chloroplast] + 0.00172321 prot_P62113 [chloroplast] → O2, oxygen [chloroplast] + 4 H+, proton [thylakoidLumen] + 2 Plastoquinol-9 [chloroplast] | several | 1.10.3.9 | ATZin9_CG10040 and ATZin9_CG10440 and ATZin9_CG10550 and ATZin9_CG10790 and AtCg00070 and AtCg00080 and AtCg00220 and AtCg00270 and AtCg00300 and AtCg00550 and AtCg00560 and AtCg00570 and AtCg00580 and AtCg00690 and AtCg00700 and ATZin9_1G15510 and ATZin9_1G42340 and ATZin9_1G59980 and ATZin9_1G70640 and ATZin9_2G15290 and ATZin9_2G30920 and ATZin9_3G30300 and ATZin9_4G28790 and ATZin9_5G64690 | -
photosystem II | 2 H2O, water [chloroplast] + 4 H+, proton [chloroplast] + 4 Photon [chloroplast] + 2 Plastoquinone-9 [chloroplast] + 0.00585607 prot_G00178 [chloroplast] + 0.00847227 prot_G00239 [chloroplast] + 0.0043989 prot_G00309 [chloroplast] + 0.00851752 prot_G00338 [chloroplast] + 0.00354605 prot_G00453 [chloroplast] + 0.00411388 prot_G00557 [chloroplast] + 0.00334461 prot_G00950 [chloroplast] + 0.00721216 prot_G01160 [chloroplast] + 0.0106338 prot_G01351 [chloroplast] + 0.0170967 prot_G01575 [chloroplast] + 0.0230915 prot_G01582 [chloroplast] + 0.0033811 prot_G01624 [chloroplast] + 0.0118793 prot_G01653 [chloroplast] + 0.0144323 prot_P56761 [chloroplast] + 0.00342562 prot_P56779 [chloroplast] + 0.00150243 prot_P56781 [chloroplast] + 0.0025454 prot_P56782 [chloroplast] + 0.00239724 prot_P56790 [chloroplast] + 0.00163125 prot_P60129 [chloroplast] + 0.00139477 prot_P61839 [chloroplast] + 0.00161446 prot_P62095 [chloroplast] + 0.00152104 prot_P62100 [chloroplast] + 0.00138054 prot_P62109 [chloroplast] + 0.00172321 prot_P62113 [chloroplast] → O2, oxygen [chloroplast] + 4 H+, proton [thylakoidLumen] + 2 Plastoquinol-9 [chloroplast] | several | 1.10.3.9 | ATZin9_CG10040 and ATZin9_CG10440 and ATZin9_CG10540 and ATZin9_CG10800 and AtCg00070 and AtCg00080 and AtCg00220 and AtCg00270 and AtCg00300 and AtCg00550 and AtCg00560 and AtCg00570 and AtCg00580 and AtCg00690 and AtCg00700 and ATZin9_1G15510 and ATZin9_1G42340 and ATZin9_1G59980 and ATZin9_1G70640 and ATZin9_2G15290 and ATZin9_2G30920 and ATZin9_3G30300 and ATZin9_4G28790 and ATZin9_5G64690 | -
photosystem II | 2 H2O, water [chloroplast] + 4 H+, proton [chloroplast] + 4 Photon [chloroplast] + 2 Plastoquinone-9 [chloroplast] + 0.00585607 prot_G00178 [chloroplast] + 0.00847227 prot_G00239 [chloroplast] + 0.0043989 prot_G00309 [chloroplast] + 0.00851752 prot_G00338 [chloroplast] + 0.00354605 prot_G00453 [chloroplast] + 0.00411388 prot_G00557 [chloroplast] + 0.00334461 prot_G00950 [chloroplast] + 0.00721216 prot_G01160 [chloroplast] + 0.0106338 prot_G01351 [chloroplast] + 0.0230915 prot_G01582 [chloroplast] + 0.0118793 prot_G01598 [chloroplast] + 0.0170967 prot_G01663 [chloroplast] + 0.0033811 prot_G01668 [chloroplast] + 0.0144323 prot_P56761 [chloroplast] + 0.00342562 prot_P56779 [chloroplast] + 0.00150243 prot_P56781 [chloroplast] + 0.0025454 prot_P56782 [chloroplast] + 0.00239724 prot_P56790 [chloroplast] + 0.00163125 prot_P60129 [chloroplast] + 0.00139477 prot_P61839 [chloroplast] + 0.00161446 prot_P62095 [chloroplast] + 0.00152104 prot_P62100 [chloroplast] + 0.00138054 prot_P62109 [chloroplast] + 0.00172321 prot_P62113 [chloroplast] → O2, oxygen [chloroplast] + 4 H+, proton [thylakoidLumen] + 2 Plastoquinol-9 [chloroplast] | several | 1.10.3.9 | ATZin9_CG10140 and ATZin9_CG10330 and ATZin9_CG10440 and ATZin9_CG10860 and AtCg00070 and AtCg00080 and AtCg00220 and AtCg00270 and AtCg00300 and AtCg00550 and AtCg00560 and AtCg00570 and AtCg00580 and AtCg00690 and AtCg00700 and ATZin9_1G15510 and ATZin9_1G42340 and ATZin9_1G59980 and ATZin9_1G70640 and ATZin9_2G15290 and ATZin9_2G30920 and ATZin9_3G30300 and ATZin9_4G28790 and ATZin9_5G64690 | -
photosystem II | 2 H2O, water [chloroplast] + 4 H+, proton [chloroplast] + 4 Photon [chloroplast] + 2 Plastoquinone-9 [chloroplast] + 0.00585607 prot_G00178 [chloroplast] + 0.00847227 prot_G00239 [chloroplast] + 0.0043989 prot_G00309 [chloroplast] + 0.00851752 prot_G00338 [chloroplast] + 0.00354605 prot_G00453 [chloroplast] + 0.00411388 prot_G00557 [chloroplast] + 0.00334461 prot_G00950 [chloroplast] + 0.00721216 prot_G01160 [chloroplast] + 0.0106338 prot_G01351 [chloroplast] + 0.0230915 prot_G01582 [chloroplast] + 0.0118793 prot_G01598 [chloroplast] + 0.0033811 prot_G01628 [chloroplast] + 0.0170967 prot_G01689 [chloroplast] + 0.0144323 prot_P56761 [chloroplast] + 0.00342562 prot_P56779 [chloroplast] + 0.00150243 prot_P56781 [chloroplast] + 0.0025454 prot_P56782 [chloroplast] + 0.00239724 prot_P56790 [chloroplast] + 0.00163125 prot_P60129 [chloroplast] + 0.00139477 prot_P61839 [chloroplast] + 0.00161446 prot_P62095 [chloroplast] + 0.00152104 prot_P62100 [chloroplast] + 0.00138054 prot_P62109 [chloroplast] + 0.00172321 prot_P62113 [chloroplast] → O2, oxygen [chloroplast] + 4 H+, proton [thylakoidLumen] + 2 Plastoquinol-9 [chloroplast] | several | 1.10.3.9 | ATZin9_CG10140 and ATZin9_CG10320 and ATZin9_CG10440 and ATZin9_CG10870 and AtCg00070 and AtCg00080 and AtCg00220 and AtCg00270 and AtCg00300 and AtCg00550 and AtCg00560 and AtCg00570 and AtCg00580 and AtCg00690 and AtCg00700 and ATZin9_1G15510 and ATZin9_1G42340 and ATZin9_1G59980 and ATZin9_1G70640 and ATZin9_2G15290 and ATZin9_2G30920 and ATZin9_3G30300 and ATZin9_4G28790 and ATZin9_5G64690 | -
photosystem II | 2 H2O, water [chloroplast] + 4 H+, proton [chloroplast] + 4 Photon [chloroplast] + 2 Plastoquinone-9 [chloroplast] + 0.00585607 prot_G00178 [chloroplast] + 0.00847227 prot_G00239 [chloroplast] + 0.0043989 prot_G00309 [chloroplast] + 0.00851752 prot_G00338 [chloroplast] + 0.00354605 prot_G00453 [chloroplast] + 0.00411388 prot_G00557 [chloroplast] + 0.00334461 prot_G00950 [chloroplast] + 0.00721216 prot_G01160 [chloroplast] + 0.0106338 prot_G01351 [chloroplast] + 0.0118793 prot_G01598 [chloroplast] + 0.0170967 prot_G01663 [chloroplast] + 0.0033811 prot_G01680 [chloroplast] + 0.0254697 prot_G01688 [chloroplast] + 0.0144323 prot_P56761 [chloroplast] + 0.00342562 prot_P56779 [chloroplast] + 0.00150243 prot_P56781 [chloroplast] + 0.0025454 prot_P56782 [chloroplast] + 0.00239724 prot_P56790 [chloroplast] + 0.00163125 prot_P60129 [chloroplast] + 0.00139477 prot_P61839 [chloroplast] + 0.00161446 prot_P62095 [chloroplast] + 0.00152104 prot_P62100 [chloroplast] + 0.00138054 prot_P62109 [chloroplast] + 0.00172321 prot_P62113 [chloroplast] → O2, oxygen [chloroplast] + 4 H+, proton [thylakoidLumen] + 2 Plastoquinol-9 [chloroplast] | several | 1.10.3.9 | ATZin9_CG10140 and ATZin9_CG10200 and ATZin9_CG10550 and ATZin9_CG10860 and AtCg00070 and AtCg00080 and AtCg00220 and AtCg00270 and AtCg00300 and AtCg00550 and AtCg00560 and AtCg00570 and AtCg00580 and AtCg00690 and AtCg00700 and ATZin9_1G15510 and ATZin9_1G42340 and ATZin9_1G59980 and ATZin9_1G70640 and ATZin9_2G15290 and ATZin9_2G30920 and ATZin9_3G30300 and ATZin9_4G28790 and ATZin9_5G64690 | -
photosystem II | 2 H2O, water [chloroplast] + 4 H+, proton [chloroplast] + 4 Photon [chloroplast] + 2 Plastoquinone-9 [chloroplast] + 0.00585607 prot_G00178 [chloroplast] + 0.00847227 prot_G00239 [chloroplast] + 0.0043989 prot_G00309 [chloroplast] + 0.00851752 prot_G00338 [chloroplast] + 0.00354605 prot_G00453 [chloroplast] + 0.00411388 prot_G00557 [chloroplast] + 0.00334461 prot_G00950 [chloroplast] + 0.00721216 prot_G01160 [chloroplast] + 0.0106338 prot_G01351 [chloroplast] + 0.0170967 prot_G01575 [chloroplast] + 0.0118793 prot_G01598 [chloroplast] + 0.0033811 prot_G01628 [chloroplast] + 0.0254697 prot_G01688 [chloroplast] + 0.0144323 prot_P56761 [chloroplast] + 0.00342562 prot_P56779 [chloroplast] + 0.00150243 prot_P56781 [chloroplast] + 0.0025454 prot_P56782 [chloroplast] + 0.00239724 prot_P56790 [chloroplast] + 0.00163125 prot_P60129 [chloroplast] + 0.00139477 prot_P61839 [chloroplast] + 0.00161446 prot_P62095 [chloroplast] + 0.00152104 prot_P62100 [chloroplast] + 0.00138054 prot_P62109 [chloroplast] + 0.00172321 prot_P62113 [chloroplast] → O2, oxygen [chloroplast] + 4 H+, proton [thylakoidLumen] + 2 Plastoquinol-9 [chloroplast] | several | 1.10.3.9 | ATZin9_CG10140 and ATZin9_CG10200 and ATZin9_CG10540 and ATZin9_CG10870 and AtCg00070 and AtCg00080 and AtCg00220 and AtCg00270 and AtCg00300 and AtCg00550 and AtCg00560 and AtCg00570 and AtCg00580 and AtCg00690 and AtCg00700 and ATZin9_1G15510 and ATZin9_1G42340 and ATZin9_1G59980 and ATZin9_1G70640 and ATZin9_2G15290 and ATZin9_2G30920 and ATZin9_3G30300 and ATZin9_4G28790 and ATZin9_5G64690 | -
photosystem II | 2 H2O, water [chloroplast] + 4 H+, proton [chloroplast] + 4 Photon [chloroplast] + 2 Plastoquinone-9 [chloroplast] + 0.00585607 prot_G00178 [chloroplast] + 0.00847227 prot_G00239 [chloroplast] + 0.0043989 prot_G00309 [chloroplast] + 0.00851752 prot_G00338 [chloroplast] + 0.00354605 prot_G00453 [chloroplast] + 0.00411388 prot_G00557 [chloroplast] + 0.00334461 prot_G00950 [chloroplast] + 0.00721216 prot_G01160 [chloroplast] + 0.0106338 prot_G01351 [chloroplast] + 0.0230915 prot_G01582 [chloroplast] + 0.0170967 prot_G01652 [chloroplast] + 0.0118793 prot_G01653 [chloroplast] + 0.0033811 prot_G01668 [chloroplast] + 0.0144323 prot_P56761 [chloroplast] + 0.00342562 prot_P56779 [chloroplast] + 0.00150243 prot_P56781 [chloroplast] + 0.0025454 prot_P56782 [chloroplast] + 0.00239724 prot_P56790 [chloroplast] + 0.00163125 prot_P60129 [chloroplast] + 0.00139477 prot_P61839 [chloroplast] + 0.00161446 prot_P62095 [chloroplast] + 0.00152104 prot_P62100 [chloroplast] + 0.00138054 prot_P62109 [chloroplast] + 0.00172321 prot_P62113 [chloroplast] → O2, oxygen [chloroplast] + 4 H+, proton [thylakoidLumen] + 2 Plastoquinol-9 [chloroplast] | several | 1.10.3.9 | ATZin9_CG10040 and ATZin9_CG10330 and ATZin9_CG10440 and ATZin9_CG10930 and AtCg00070 and AtCg00080 and AtCg00220 and AtCg00270 and AtCg00300 and AtCg00550 and AtCg00560 and AtCg00570 and AtCg00580 and AtCg00690 and AtCg00700 and ATZin9_1G15510 and ATZin9_1G42340 and ATZin9_1G59980 and ATZin9_1G70640 and ATZin9_2G15290 and ATZin9_2G30920 and ATZin9_3G30300 and ATZin9_4G28790 and ATZin9_5G64690 | -
photosystem II | 2 H2O, water [chloroplast] + 4 H+, proton [chloroplast] + 4 Photon [chloroplast] + 2 Plastoquinone-9 [chloroplast] + 0.00585607 prot_G00178 [chloroplast] + 0.00847227 prot_G00239 [chloroplast] + 0.0043989 prot_G00309 [chloroplast] + 0.00851752 prot_G00338 [chloroplast] + 0.00354605 prot_G00453 [chloroplast] + 0.00411388 prot_G00557 [chloroplast] + 0.00334461 prot_G00950 [chloroplast] + 0.00721216 prot_G01160 [chloroplast] + 0.0106338 prot_G01351 [chloroplast] + 0.0230915 prot_G01582 [chloroplast] + 0.0118793 prot_G01653 [chloroplast] + 0.0033811 prot_G01681 [chloroplast] + 0.0170967 prot_G01689 [chloroplast] + 0.0144323 prot_P56761 [chloroplast] + 0.00342562 prot_P56779 [chloroplast] + 0.00150243 prot_P56781 [chloroplast] + 0.0025454 prot_P56782 [chloroplast] + 0.00239724 prot_P56790 [chloroplast] + 0.00163125 prot_P60129 [chloroplast] + 0.00139477 prot_P61839 [chloroplast] + 0.00161446 prot_P62095 [chloroplast] + 0.00152104 prot_P62100 [chloroplast] + 0.00138054 prot_P62109 [chloroplast] + 0.00172321 prot_P62113 [chloroplast] → O2, oxygen [chloroplast] + 4 H+, proton [thylakoidLumen] + 2 Plastoquinol-9 [chloroplast] | several | 1.10.3.9 | ATZin9_CG10040 and ATZin9_CG10320 and ATZin9_CG10440 and ATZin9_CG10940 and AtCg00070 and AtCg00080 and AtCg00220 and AtCg00270 and AtCg00300 and AtCg00550 and AtCg00560 and AtCg00570 and AtCg00580 and AtCg00690 and AtCg00700 and ATZin9_1G15510 and ATZin9_1G42340 and ATZin9_1G59980 and ATZin9_1G70640 and ATZin9_2G15290 and ATZin9_2G30920 and ATZin9_3G30300 and ATZin9_4G28790 and ATZin9_5G64690 | -
photosystem II | 2 H2O, water [chloroplast] + 4 H+, proton [chloroplast] + 4 Photon [chloroplast] + 2 Plastoquinone-9 [chloroplast] + 0.00585607 prot_G00178 [chloroplast] + 0.00847227 prot_G00239 [chloroplast] + 0.0043989 prot_G00309 [chloroplast] + 0.00851752 prot_G00338 [chloroplast] + 0.00354605 prot_G00453 [chloroplast] + 0.00411388 prot_G00557 [chloroplast] + 0.00334461 prot_G00950 [chloroplast] + 0.00721216 prot_G01160 [chloroplast] + 0.0106338 prot_G01351 [chloroplast] + 0.0170967 prot_G01652 [chloroplast] + 0.0118793 prot_G01653 [chloroplast] + 0.0033811 prot_G01680 [chloroplast] + 0.0254697 prot_G01688 [chloroplast] + 0.0144323 prot_P56761 [chloroplast] + 0.00342562 prot_P56779 [chloroplast] + 0.00150243 prot_P56781 [chloroplast] + 0.0025454 prot_P56782 [chloroplast] + 0.00239724 prot_P56790 [chloroplast] + 0.00163125 prot_P60129 [chloroplast] + 0.00139477 prot_P61839 [chloroplast] + 0.00161446 prot_P62095 [chloroplast] + 0.00152104 prot_P62100 [chloroplast] + 0.00138054 prot_P62109 [chloroplast] + 0.00172321 prot_P62113 [chloroplast] → O2, oxygen [chloroplast] + 4 H+, proton [thylakoidLumen] + 2 Plastoquinol-9 [chloroplast] | several | 1.10.3.9 | ATZin9_CG10040 and ATZin9_CG10200 and ATZin9_CG10550 and ATZin9_CG10930 and AtCg00070 and AtCg00080 and AtCg00220 and AtCg00270 and AtCg00300 and AtCg00550 and AtCg00560 and AtCg00570 and AtCg00580 and AtCg00690 and AtCg00700 and ATZin9_1G15510 and ATZin9_1G42340 and ATZin9_1G59980 and ATZin9_1G70640 and ATZin9_2G15290 and ATZin9_2G30920 and ATZin9_3G30300 and ATZin9_4G28790 and ATZin9_5G64690 | -
photosystem II | 2 H2O, water [chloroplast] + 4 H+, proton [chloroplast] + 4 Photon [chloroplast] + 2 Plastoquinone-9 [chloroplast] + 0.00585607 prot_G00178 [chloroplast] + 0.00847227 prot_G00239 [chloroplast] + 0.0043989 prot_G00309 [chloroplast] + 0.00851752 prot_G00338 [chloroplast] + 0.00354605 prot_G00453 [chloroplast] + 0.00411388 prot_G00557 [chloroplast] + 0.00334461 prot_G00950 [chloroplast] + 0.00721216 prot_G01160 [chloroplast] + 0.0106338 prot_G01351 [chloroplast] + 0.0170967 prot_G01575 [chloroplast] + 0.0118793 prot_G01653 [chloroplast] + 0.0033811 prot_G01681 [chloroplast] + 0.0254697 prot_G01688 [chloroplast] + 0.0144323 prot_P56761 [chloroplast] + 0.00342562 prot_P56779 [chloroplast] + 0.00150243 prot_P56781 [chloroplast] + 0.0025454 prot_P56782 [chloroplast] + 0.00239724 prot_P56790 [chloroplast] + 0.00163125 prot_P60129 [chloroplast] + 0.00139477 prot_P61839 [chloroplast] + 0.00161446 prot_P62095 [chloroplast] + 0.00152104 prot_P62100 [chloroplast] + 0.00138054 prot_P62109 [chloroplast] + 0.00172321 prot_P62113 [chloroplast] → O2, oxygen [chloroplast] + 4 H+, proton [thylakoidLumen] + 2 Plastoquinol-9 [chloroplast] | several | 1.10.3.9 | ATZin9_CG10040 and ATZin9_CG10200 and ATZin9_CG10540 and ATZin9_CG10940 and AtCg00070 and AtCg00080 and AtCg00220 and AtCg00270 and AtCg00300 and AtCg00550 and AtCg00560 and AtCg00570 and AtCg00580 and AtCg00690 and AtCg00700 and ATZin9_1G15510 and ATZin9_1G42340 and ATZin9_1G59980 and ATZin9_1G70640 and ATZin9_2G15290 and ATZin9_2G30920 and ATZin9_3G30300 and ATZin9_4G28790 and ATZin9_5G64690 | -
photosystem II | 2 H2O, water [chloroplast] + 4 H+, proton [chloroplast] + 4 Photon [chloroplast] + 2 Plastoquinone-9 [chloroplast] + 0.00585607 prot_G00178 [chloroplast] + 0.00847227 prot_G00239 [chloroplast] + 0.0043989 prot_G00309 [chloroplast] + 0.00851752 prot_G00338 [chloroplast] + 0.00354605 prot_G00453 [chloroplast] + 0.00411388 prot_G00557 [chloroplast] + 0.00334461 prot_G00950 [chloroplast] + 0.00721216 prot_G01160 [chloroplast] + 0.0106338 prot_G01351 [chloroplast] + 0.0230915 prot_G01582 [chloroplast] + 0.0033811 prot_G01628 [chloroplast] + 0.0118793 prot_G01629 [chloroplast] + 0.0170967 prot_G01684 [chloroplast] + 0.0144323 prot_P56761 [chloroplast] + 0.00342562 prot_P56779 [chloroplast] + 0.00150243 prot_P56781 [chloroplast] + 0.0025454 prot_P56782 [chloroplast] + 0.00239724 prot_P56790 [chloroplast] + 0.00163125 prot_P60129 [chloroplast] + 0.00139477 prot_P61839 [chloroplast] + 0.00161446 prot_P62095 [chloroplast] + 0.00152104 prot_P62100 [chloroplast] + 0.00138054 prot_P62109 [chloroplast] + 0.00172321 prot_P62113 [chloroplast] → O2, oxygen [chloroplast] + 4 H+, proton [thylakoidLumen] + 2 Plastoquinol-9 [chloroplast] | several | 1.10.3.9 | ATZin9_CG10440 and ATZin9_CG10790 and ATZin9_CG10870 and ATZin9_CG11140 and AtCg00070 and AtCg00080 and AtCg00220 and AtCg00270 and AtCg00300 and AtCg00550 and AtCg00560 and AtCg00570 and AtCg00580 and AtCg00690 and AtCg00700 and ATZin9_1G15510 and ATZin9_1G42340 and ATZin9_1G59980 and ATZin9_1G70640 and ATZin9_2G15290 and ATZin9_2G30920 and ATZin9_3G30300 and ATZin9_4G28790 and ATZin9_5G64690 | -
photosystem II | 2 H2O, water [chloroplast] + 4 H+, proton [chloroplast] + 4 Photon [chloroplast] + 2 Plastoquinone-9 [chloroplast] + 0.00585607 prot_G00178 [chloroplast] + 0.00847227 prot_G00239 [chloroplast] + 0.0043989 prot_G00309 [chloroplast] + 0.00851752 prot_G00338 [chloroplast] + 0.00354605 prot_G00453 [chloroplast] + 0.00411388 prot_G00557 [chloroplast] + 0.00334461 prot_G00950 [chloroplast] + 0.00721216 prot_G01160 [chloroplast] + 0.0106338 prot_G01351 [chloroplast] + 0.0230915 prot_G01582 [chloroplast] + 0.0118793 prot_G01598 [chloroplast] + 0.0033811 prot_G01668 [chloroplast] + 0.0170967 prot_G01684 [chloroplast] + 0.0144323 prot_P56761 [chloroplast] + 0.00342562 prot_P56779 [chloroplast] + 0.00150243 prot_P56781 [chloroplast] + 0.0025454 prot_P56782 [chloroplast] + 0.00239724 prot_P56790 [chloroplast] + 0.00163125 prot_P60129 [chloroplast] + 0.00139477 prot_P61839 [chloroplast] + 0.00161446 prot_P62095 [chloroplast] + 0.00152104 prot_P62100 [chloroplast] + 0.00138054 prot_P62109 [chloroplast] + 0.00172321 prot_P62113 [chloroplast] → O2, oxygen [chloroplast] + 4 H+, proton [thylakoidLumen] + 2 Plastoquinol-9 [chloroplast] | several | 1.10.3.9 | ATZin9_CG10140 and ATZin9_CG10330 and ATZin9_CG10440 and ATZin9_CG10790 and AtCg00070 and AtCg00080 and AtCg00220 and AtCg00270 and AtCg00300 and AtCg00550 and AtCg00560 and AtCg00570 and AtCg00580 and AtCg00690 and AtCg00700 and ATZin9_1G15510 and ATZin9_1G42340 and ATZin9_1G59980 and ATZin9_1G70640 and ATZin9_2G15290 and ATZin9_2G30920 and ATZin9_3G30300 and ATZin9_4G28790 and ATZin9_5G64690 | -
photosystem II | 2 H2O, water [chloroplast] + 4 H+, proton [chloroplast] + 4 Photon [chloroplast] + 2 Plastoquinone-9 [chloroplast] + 0.00585607 prot_G00178 [chloroplast] + 0.00847227 prot_G00239 [chloroplast] + 0.0043989 prot_G00309 [chloroplast] + 0.00851752 prot_G00338 [chloroplast] + 0.00354605 prot_G00453 [chloroplast] + 0.00411388 prot_G00557 [chloroplast] + 0.00334461 prot_G00950 [chloroplast] + 0.00721216 prot_G01160 [chloroplast] + 0.0106338 prot_G01351 [chloroplast] + 0.0230915 prot_G01582 [chloroplast] + 0.0118793 prot_G01598 [chloroplast] + 0.0033811 prot_G01624 [chloroplast] + 0.0170967 prot_G01689 [chloroplast] + 0.0144323 prot_P56761 [chloroplast] + 0.00342562 prot_P56779 [chloroplast] + 0.00150243 prot_P56781 [chloroplast] + 0.0025454 prot_P56782 [chloroplast] + 0.00239724 prot_P56790 [chloroplast] + 0.00163125 prot_P60129 [chloroplast] + 0.00139477 prot_P61839 [chloroplast] + 0.00161446 prot_P62095 [chloroplast] + 0.00152104 prot_P62100 [chloroplast] + 0.00138054 prot_P62109 [chloroplast] + 0.00172321 prot_P62113 [chloroplast] → O2, oxygen [chloroplast] + 4 H+, proton [thylakoidLumen] + 2 Plastoquinol-9 [chloroplast] | several | 1.10.3.9 | ATZin9_CG10140 and ATZin9_CG10320 and ATZin9_CG10440 and ATZin9_CG10800 and AtCg00070 and AtCg00080 and AtCg00220 and AtCg00270 and AtCg00300 and AtCg00550 and AtCg00560 and AtCg00570 and AtCg00580 and AtCg00690 and AtCg00700 and ATZin9_1G15510 and ATZin9_1G42340 and ATZin9_1G59980 and ATZin9_1G70640 and ATZin9_2G15290 and ATZin9_2G30920 and ATZin9_3G30300 and ATZin9_4G28790 and ATZin9_5G64690 | -
photosystem II | 2 H2O, water [chloroplast] + 4 H+, proton [chloroplast] + 4 Photon [chloroplast] + 2 Plastoquinone-9 [chloroplast] + 0.00585607 prot_G00178 [chloroplast] + 0.00847227 prot_G00239 [chloroplast] + 0.0043989 prot_G00309 [chloroplast] + 0.00851752 prot_G00338 [chloroplast] + 0.00354605 prot_G00453 [chloroplast] + 0.00411388 prot_G00557 [chloroplast] + 0.00334461 prot_G00950 [chloroplast] + 0.00721216 prot_G01160 [chloroplast] + 0.0106338 prot_G01351 [chloroplast] + 0.0118793 prot_G01598 [chloroplast] + 0.0033811 prot_G01680 [chloroplast] + 0.0170967 prot_G01684 [chloroplast] + 0.0254697 prot_G01688 [chloroplast] + 0.0144323 prot_P56761 [chloroplast] + 0.00342562 prot_P56779 [chloroplast] + 0.00150243 prot_P56781 [chloroplast] + 0.0025454 prot_P56782 [chloroplast] + 0.00239724 prot_P56790 [chloroplast] + 0.00163125 prot_P60129 [chloroplast] + 0.00139477 prot_P61839 [chloroplast] + 0.00161446 prot_P62095 [chloroplast] + 0.00152104 prot_P62100 [chloroplast] + 0.00138054 prot_P62109 [chloroplast] + 0.00172321 prot_P62113 [chloroplast] → O2, oxygen [chloroplast] + 4 H+, proton [thylakoidLumen] + 2 Plastoquinol-9 [chloroplast] | several | 1.10.3.9 | ATZin9_CG10140 and ATZin9_CG10200 and ATZin9_CG10550 and ATZin9_CG10790 and AtCg00070 and AtCg00080 and AtCg00220 and AtCg00270 and AtCg00300 and AtCg00550 and AtCg00560 and AtCg00570 and AtCg00580 and AtCg00690 and AtCg00700 and ATZin9_1G15510 and ATZin9_1G42340 and ATZin9_1G59980 and ATZin9_1G70640 and ATZin9_2G15290 and ATZin9_2G30920 and ATZin9_3G30300 and ATZin9_4G28790 and ATZin9_5G64690 | -
photosystem II | 2 H2O, water [chloroplast] + 4 H+, proton [chloroplast] + 4 Photon [chloroplast] + 2 Plastoquinone-9 [chloroplast] + 0.00585607 prot_G00178 [chloroplast] + 0.00847227 prot_G00239 [chloroplast] + 0.0043989 prot_G00309 [chloroplast] + 0.00851752 prot_G00338 [chloroplast] + 0.00354605 prot_G00453 [chloroplast] + 0.00411388 prot_G00557 [chloroplast] + 0.00334461 prot_G00950 [chloroplast] + 0.00721216 prot_G01160 [chloroplast] + 0.0106338 prot_G01351 [chloroplast] + 0.0170967 prot_G01575 [chloroplast] + 0.0118793 prot_G01598 [chloroplast] + 0.0033811 prot_G01624 [chloroplast] + 0.0254697 prot_G01688 [chloroplast] + 0.0144323 prot_P56761 [chloroplast] + 0.00342562 prot_P56779 [chloroplast] + 0.00150243 prot_P56781 [chloroplast] + 0.0025454 prot_P56782 [chloroplast] + 0.00239724 prot_P56790 [chloroplast] + 0.00163125 prot_P60129 [chloroplast] + 0.00139477 prot_P61839 [chloroplast] + 0.00161446 prot_P62095 [chloroplast] + 0.00152104 prot_P62100 [chloroplast] + 0.00138054 prot_P62109 [chloroplast] + 0.00172321 prot_P62113 [chloroplast] → O2, oxygen [chloroplast] + 4 H+, proton [thylakoidLumen] + 2 Plastoquinol-9 [chloroplast] | several | 1.10.3.9 | ATZin9_CG10140 and ATZin9_CG10200 and ATZin9_CG10540 and ATZin9_CG10800 and AtCg00070 and AtCg00080 and AtCg00220 and AtCg00270 and AtCg00300 and AtCg00550 and AtCg00560 and AtCg00570 and AtCg00580 and AtCg00690 and AtCg00700 and ATZin9_1G15510 and ATZin9_1G42340 and ATZin9_1G59980 and ATZin9_1G70640 and ATZin9_2G15290 and ATZin9_2G30920 and ATZin9_3G30300 and ATZin9_4G28790 and ATZin9_5G64690 | -
photosystem II | 2 H2O, water [chloroplast] + 4 H+, proton [chloroplast] + 4 Photon [chloroplast] + 2 Plastoquinone-9 [chloroplast] + 0.00585607 prot_G00178 [chloroplast] + 0.00847227 prot_G00239 [chloroplast] + 0.0043989 prot_G00309 [chloroplast] + 0.00851752 prot_G00338 [chloroplast] + 0.00354605 prot_G00453 [chloroplast] + 0.00411388 prot_G00557 [chloroplast] + 0.00334461 prot_G00950 [chloroplast] + 0.00721216 prot_G01160 [chloroplast] + 0.0106338 prot_G01351 [chloroplast] + 0.0170967 prot_G01575 [chloroplast] + 0.0230915 prot_G01582 [chloroplast] + 0.0118793 prot_G01598 [chloroplast] + 0.0033811 prot_G01680 [chloroplast] + 0.0144323 prot_P56761 [chloroplast] + 0.00342562 prot_P56779 [chloroplast] + 0.00150243 prot_P56781 [chloroplast] + 0.0025454 prot_P56782 [chloroplast] + 0.00239724 prot_P56790 [chloroplast] + 0.00163125 prot_P60129 [chloroplast] + 0.00139477 prot_P61839 [chloroplast] + 0.00161446 prot_P62095 [chloroplast] + 0.00152104 prot_P62100 [chloroplast] + 0.00138054 prot_P62109 [chloroplast] + 0.00172321 prot_P62113 [chloroplast] → O2, oxygen [chloroplast] + 4 H+, proton [thylakoidLumen] + 2 Plastoquinol-9 [chloroplast] | several | 1.10.3.9 | ATZin9_CG10140 and ATZin9_CG10440 and ATZin9_CG10540 and ATZin9_CG10550 and AtCg00070 and AtCg00080 and AtCg00220 and AtCg00270 and AtCg00300 and AtCg00550 and AtCg00560 and AtCg00570 and AtCg00580 and AtCg00690 and AtCg00700 and ATZin9_1G15510 and ATZin9_1G42340 and ATZin9_1G59980 and ATZin9_1G70640 and ATZin9_2G15290 and ATZin9_2G30920 and ATZin9_3G30300 and ATZin9_4G28790 and ATZin9_5G64690 | -